Glutamate metabolism in Bacillus atrophaeus ATCC 9372 2
Subsystem of AGORA2 Bacillus atrophaeus ATCC 9372 2, a genome-scale metabolic model of Bacillus atrophaeus ATCC 9372 2, version 2.01. It holds 15 reactions and 25 genes.

1. 1-pyrroline-5-carboxylate dehydrogenase (P5CD), EC 1.5.1.12
   1-Pyrroline-5-carboxylate + 2 Water + Nicotinamide adenine dinucleotide → L-glutamate + proton + Nicotinamide adenine dinucleotide - reduced  (cytosol)
   Genes: BATR722_RS17855 or BATR722_RS06655

2. ATP:L-glutamate 1-phosphotransferase (G1PT)
   ATP + L-glutamate + proton ⇌ ADP + L-Glutamyl 1-phosphate  (cytosol)
   Genes: BATR722_RS04230 or WP_003326871.1

3. Glutamine Synthetase (GLNS), EC 6.3.1.2
   ATP + L-glutamate + Ammonium → ADP + L-glutamine + proton + hydrogenphosphate  (cytosol)
   Genes: 723892.3.309_18.peg

4. L-Glutamine:D-glutamyl-peptide 5-glutamyltransferase (GLUGT)
   D-Glutamyl-peptide + L-glutamine ⇌ 5-L-Glutamyl-D-glutamyl-peptide + Ammonium  (cytosol)
   Genes: BATR722_RS12730 or WP_003327206.1

5. glutaminase (GLUN), EC 1.4.1.13, 1.4.7.1, 3.5.1.2, 3.5.1.38, 4.3.3.6, 6.3.4.2, 6.3.5.2, 6.3.5.4, 6.3.5.5
   L-glutamine + Water → L-glutamate + Ammonium  (cytosol)
   Genes: 723892.3.1334.peg or 723892.3.586.peg

6. Glutamate Decarboxylase (GLUDC), EC 4.1.1.15
   L-glutamate + proton → 4-Aminobutanoate + Carbon dioxide  (cytosol)
   Genes: BATR722_RS02835 or AAHT65_RS14735

7. 4-aminobutyrate transaminase (ABTA), EC 2.6.1.19
   4-Aminobutanoate + 2-Oxoglutarate → L-glutamate + Succinic semialdehyde  (cytosol)
   Genes: BATR722_RS03795 or BATR722_RS05195

8. glutamate dehydrogenase (NAD) (GLUDxi), EC 1.4.1.4
   L-glutamate + Water + Nicotinamide adenine dinucleotide → 2-Oxoglutarate + proton + Nicotinamide adenine dinucleotide - reduced + Ammonium  (cytosol)
   Genes: 723892.3.1585_6.peg or 723892.3.3789_6.peg

9. D-alanine transaminase (ALATA_D), EC 2.6.1.21
   2-Oxoglutarate + D-alanine ⇌ D-Glutamate + Pyruvate  (cytosol)
   Genes: BATR722_RS17945 or WP_003327785.1

10. D-Glutamate hydro-lyase (cyclizing) (GLUHL)
   D-Glutamate ⇌ 5-Oxo-D-proline + Water  (cytosol)
   Genes: WP_003325255.1 or BATR722_RS05225

11. glutamate racemase (GLUR), EC 5.1.1.3
   D-Glutamate ⇌ L-glutamate  (cytosol)
   Genes: 723892.3.3198.peg

12. glutamate dehydrogenase (NADP) (GLUDy), EC 1.4.1.4
   L-glutamate + Water + Nicotinamide adenine dinucleotide phosphate ⇌ 2-Oxoglutarate + proton + Nicotinamide adenine dinucleotide phosphate - reduced + Ammonium  (cytosol)
   Genes: 723892.3.1318_8.peg

13. L-Glutamate:NADP+ oxidoreductase (transaminating) (GLUOX), EC 1.4.1.13
   2 L-glutamate + Nicotinamide adenine dinucleotide phosphate ⇌ 2-Oxoglutarate + L-glutamine + proton + Nicotinamide adenine dinucleotide phosphate - reduced  (cytosol)
   Genes: BATR722_RS16780 and BATR722_RS16785

14. glutamate synthase (NADH2) (GLUSx), EC 1.4.1.13
   2-Oxoglutarate + L-glutamine + proton + Nicotinamide adenine dinucleotide - reduced → 2 L-glutamate + Nicotinamide adenine dinucleotide  (cytosol)
   Genes: 723892.3.3575_2.peg or 723892.3.3576_1.peg

15. 1-pyrroline-5-carboxylate dehydrogenase (PUTA3), EC 1.5.1.12
   L-Glutamate 5-semialdehyde + Water + Nicotinamide adenine dinucleotide → L-glutamate + 2 proton + Nicotinamide adenine dinucleotide - reduced  (cytosol)
   Genes: BATR722_RS06655 or BATR722_RS17855